Amino sugar and nucleotide sugar metabolism in Yarrowia lipolytica CLIB122
Subsystem of blankName (JBiaggi/GECKO), a genome-scale metabolic model of Yarrowia lipolytica CLIB122. It holds 22 reactions and 16 genes.

1. ATP:D-glucosamine 6-phosphotransferase
   ATP + D-glucosamine + 0.0137102 prot_Q6CDL9 => H+_p+1 + ADP + alpha-D-glucosamine 6-phosphate  (cytoplasm)
   Genes: YALI0B22924g

2. UDP-N-acetylglucosamine diphosphorylase
   H+_p+1 + UTP + N-acetyl-alpha-D-glucosamine 1-phosphate + 0.761001 prot_Q6C776 => diphosphate + UDP-N-acetyl-alpha-D-glucosamine  (cytoplasm)
   Genes: YALI0E03146g

3. UDP-N-acetylglucosamine diphosphorylase (reversible)
   diphosphate + UDP-N-acetyl-alpha-D-glucosamine + 0.955868 prot_Q6C776 => H+_p+1 + UTP + N-acetyl-alpha-D-glucosamine 1-phosphate  (cytoplasm)
   Genes: YALI0E03146g

4. N-acetylglucosamine-6-phosphate synthase (reversible)
   H+_p+1 + CoA + N-acetyl-D-glucosamine 6-phosphate + 14.1654 prot_Q6C8F2 => alpha-D-glucosamine 6-phosphate + acetyl-CoA  (cytoplasm)
   Genes: YALI0D20152g

5. glucosamine-6-phosphate deaminase
   H2O + alpha-D-glucosamine 6-phosphate + 0.834667 prot_standard => D-fructose 6-phosphate + ammonium  (cytoplasm)

6. glutamine-fructose-6-phosphate transaminase
   L-glutamine + D-fructose 6-phosphate + 0.60144 prot_Q6CDT1 => L-glutamate + alpha-D-glucosamine 6-phosphate  (cytoplasm)
   Genes: YALI0B21428g

7. N-acetylglucosamine-6-phosphate synthase
   alpha-D-glucosamine 6-phosphate + acetyl-CoA + 0.138933 prot_Q6C8F2 => H+_p+1 + CoA + N-acetyl-D-glucosamine 6-phosphate  (cytoplasm)
   Genes: YALI0D20152g

8. phosphoacetylglucosamine mutase
   N-acetyl-D-glucosamine 6-phosphate + 1.15451 prot_Q6C454 => N-acetyl-alpha-D-glucosamine 1-phosphate  (cytoplasm)
   Genes: YALI0E29579g

9. phosphoacetylglucosamine mutase (reversible)
   N-acetyl-alpha-D-glucosamine 1-phosphate + 4.00237 prot_Q6C454 => N-acetyl-D-glucosamine 6-phosphate  (cytoplasm)
   Genes: YALI0E29579g

10. N-Acetyl-D-glucosamine-6-phosphate amidohydrolase
   H2O + N-acetyl-D-glucosamine 6-phosphate + 5.45725 prot_F2Z672 => acetate + alpha-D-glucosamine 6-phosphate  (cytoplasm)
   Genes: YALI0B22308g

11. phosphoglucosamine mutase (reversible)
   alpha-D-glucosamine 6-phosphate + 3.53421 prot_Q6C454 => alpha-D-glucosamine 1-phosphate  (cytoplasm)
   Genes: YALI0E29579g

12. phosphoglucosamine mutase
   alpha-D-glucosamine 1-phosphate + 3.67551 prot_Q6C454 => alpha-D-glucosamine 6-phosphate  (cytoplasm)
   Genes: YALI0E29579g

13. N-Acetyl-D-glucosamine-6-phosphate amidohydrolase
   H2O + N-acetyl-D-glucosamine 6-phosphate + 5.88202 prot_Q6C5S9 => acetate + alpha-D-glucosamine 6-phosphate  (cytoplasm)
   Genes: YALI0E15488g

14. N-Acetyl-D-glucosamine-6-phosphate amidohydrolase
   H2O + N-acetyl-D-glucosamine 6-phosphate + 3.35212 prot_Q6C584 => acetate + alpha-D-glucosamine 6-phosphate  (cytoplasm)
   Genes: YALI0E20207g

15. chitin synthase
   UDP-N-acetyl-alpha-D-glucosamine + 5.20386 prot_Q6CEE3 => H+_p+1 + UDP + chitin_H2O(C8H13NO5)n  (cytoplasm)
   Genes: YALI0B16324g

16. chitin deacetylase
   H2O [cytoplasm] + chitin_H2O(C8H13NO5)n [cytoplasm] + 0.0918731 prot_Q6BZU4 [cytoplasm] => H+_p+1 [cytoplasm] + acetate [cytoplasm] + chitosan_H2O(C6H12NO4)n [cell envelope]
   Genes: YALI0F30833g

17. chitin synthase
   UDP-N-acetyl-alpha-D-glucosamine + 13.8319 prot_Q6C7R6 => H+_p+1 + UDP + chitin_H2O(C8H13NO5)n  (cytoplasm)
   Genes: YALI0D25938g

18. chitin synthase
   UDP-N-acetyl-alpha-D-glucosamine + 1.48777 prot_Q6CAF6 => H+_p+1 + UDP + chitin_H2O(C8H13NO5)n  (cytoplasm)
   Genes: YALI0D03179g

19. chitin synthase
   UDP-N-acetyl-alpha-D-glucosamine + 1.52449 prot_Q6CAU0 => H+_p+1 + UDP + chitin_H2O(C8H13NO5)n  (cytoplasm)
   Genes: YALI0C24354g

20. chitin synthase
   UDP-N-acetyl-alpha-D-glucosamine + 36.3523 prot_Q6C6D3 => H+_p+1 + UDP + chitin_H2O(C8H13NO5)n  (cytoplasm)
   Genes: YALI0E10417g

21. chitin synthase
   UDP-N-acetyl-alpha-D-glucosamine + 25.9631 prot_Q6C504 => H+_p+1 + UDP + chitin_H2O(C8H13NO5)n  (cytoplasm)
   Genes: YALI0E22198g

22. chitin synthase
   UDP-N-acetyl-alpha-D-glucosamine + 18.792 prot_Q6C012 => H+_p+1 + UDP + chitin_H2O(C8H13NO5)n  (cytoplasm)
   Genes: YALI0F28655g

Genes: YALI0E03146g, YALI0F30833g, YALI0B16324g, YALI0D25938g, YALI0D03179g, YALI0C24354g, YALI0E10417g, YALI0E22198g, YALI0F28655g, YALI0B21428g, YALI0D20152g, YALI0E29579g, YALI0B22924g, YALI0B22308g, YALI0E15488g, YALI0E20207g